KEGG-1 (Salb-GEM): Drug metabolism - cytochrome P450
Organism: Streptomyces albus J1074
9 reactions and 10 genes.

1. tamoxifen,NADPH:oxygen oxidoreductase (N-oxide-forming) (R08266), EC 1.14.13.8
   NADPH + Oxygen + H+ + Tamoxifen -> H2O + NADP+ + Tamoxifen N-oxide  (system)
   Genes: WP_015506928.1
   Note: Included by getKEGGModelFromOrganism (using HMMs)

2. alcophosphamide:NAD+ oxidoreductase (R08281), EC 1.1.1.1
   NADH + H+ + Aldophosphamide -> NAD+ + Alcophosphamide  (system)
   Genes: WP_003947267.1 or WP_015508313.1 or WP_015507862.1 or WP_003946788.1 or WP_003949273.1 or WP_015507807.1 or WP_003951372.1 or WP_008405136.1
   Note: Included by getKEGGModelFromOrganism (using HMMs)

3. 2-phenyl-1,3-propanediol monocarbamate:NAD+ oxidoreductase (R08306), EC 1.1.1.1
   NAD+ + 2-Phenyl-1,3-propanediol monocarbamate -> NADH + H+ + 3-Carbamoyl-2-phenylpropionaldehyde  (system)
   Genes: WP_003947267.1 or WP_015508313.1 or WP_015507862.1 or WP_003946788.1 or WP_003949273.1 or WP_015507807.1 or WP_003951372.1 or WP_008405136.1
   Note: Included by getKEGGModelFromOrganism (using HMMs)

4. 4-hydroxy-5-phenyltetrahydro-1,3-oxazin-2-one:NAD+ oxidoreductase (R08310), EC 1.1.1.1
   NAD+ + 4-Hydroxy-5-phenyltetrahydro-1,3-oxazin-2-one -> NADH + H+ + 5-Phenyl-1,3-oxazinane-2,4-dione  (system)
   Genes: WP_003947267.1 or WP_015508313.1 or WP_015507862.1 or WP_003946788.1 or WP_003949273.1 or WP_015507807.1 or WP_003951372.1 or WP_008405136.1
   Note: Included by getKEGGModelFromOrganism (using HMMs)

5. Citalopram:oxygen oxidoreductase(deaminating)(flavin-containing) (R08346), EC 1.4.3.4
   H2O + Oxygen + Citalopram -> Hydrogen peroxide + Dimethylamine + Citalopram aldehyde  (system)
   Genes: WP_003946898.1
   Note: Included by getKEGGModelFromOrganism (using HMMs)

6. Demethylcitalopram:oxygen oxidoreductase(deaminating)(flavin-containing) (R08347), EC 1.4.3.4
   H2O + Oxygen + Demethylcitalopram -> Hydrogen peroxide + Methylamine + Citalopram aldehyde  (system)
   Genes: WP_003946898.1
   Note: Included by getKEGGModelFromOrganism (using HMMs)

7. didemethylcitalopram:oxygen oxidoreductase(deaminating)(flavin-containing) (R08348), EC 1.4.3.4
   H2O + Oxygen + Didemethylcitalopram -> Ammonia + Hydrogen peroxide + Citalopram aldehyde  (system)
   Genes: WP_003946898.1
   Note: Included by getKEGGModelFromOrganism (using HMMs)

8. rxn11807 (R08279)
   Aldophosphamide -> Acrolein + Phosphoramide mustard  (system)
   Note: Included by getKEGGModelFromOrganism (using HMMs). Spontaneous reaction

9. rxn11817 (R08289)
   Aldoifosfamide -> Acrolein + Isophosphoramide mustard  (system)
   Note: Included by getKEGGModelFromOrganism (using HMMs). Spontaneous reaction